Thiamine metabolism in Ligilactobacillus salivarius
Subsystem of Lactobacillus salivarius strain KLW010 (Tjmoutinho/Lactobacillus), a genome-scale metabolic model of Ligilactobacillus salivarius. It holds 6 reactions and 5 genes.
The model file names no subsystems; reactions are grouped by the subsystem or pathway that their identifiers have in BiGG, VMH, KEGG or MetaCyc, so a group may be only a fragment of its pathway.

reaction | equation | compartment | EC | gene rule | PMID
rxn00440_c: ATP:thiamine diphosphotransferase | ATP + Thiamin ⇌ AMP + TPP + H+ | cytosol | 2.7.6.2 | 1624__SBML_DOTdSBML_DOT__peg_._664 | -
rxn00438_c: ATP:thiamin-phosphate phosphotransferase | ATP + H+ + Thiamine phosphate ⇌ ADP + TPP | cytosol | 2.7.4.16 | 1624__SBML_DOTdSBML_DOT__peg_._729 | -
rxn01537_c: Thiamin hydrolase | H2O + Thiamin → H+ + Toxopyrimidine + 4-Methyl-5--2-hydroxyethyl-thiazole | cytosol | 3.5.99.2 | 1624__SBML_DOTdSBML_DOT__peg_._365 | -
rxn02484_c: ATP:4-amino-5-hydroxymethyl-2-methylpyrimidine 5-phosphotransferase | ATP + Toxopyrimidine ⇌ ADP + H+ + 4-Amino-5-phosphomethyl-2-methylpyrimidine | cytosol | 2.7.1.49 | 1624__SBML_DOTdSBML_DOT__peg_._945 | -
rxn03108_c: ATP:4-amino-2-methyl-5-phosphomethylpyrimidine phosphotransferase | ATP + H+ + 4-Amino-5-phosphomethyl-2-methylpyrimidine ⇌ ADP + 4-Amino-2-methyl-5-diphosphomethylpyrimidine | cytosol | 2.7.4.7 | 1624__SBML_DOTdSBML_DOT__peg_._945 | -
rxn03909_c: 1-Deoxy-D-xylulose-5-phosphate pyruvate-lyase (carboxylating) | Pyruvate + H+ + Glyceraldehyde3-phosphate → CO2 + 1-deoxy-D-xylulose5-phosphate | cytosol | 2.2.1.7 | 1624__SBML_DOTdSBML_DOT__peg_._1775 | -